ModelinRefCondition_mgdg184_6_9_12_15_c (bgoli/cbmpy-dev): genome-scale metabolic model of an organism or community that the file does not name
File ModelinRefCondition_mgdg184_6_9_12_15_c.xml in the GitHub repository bgoli/cbmpy-dev.
Model "FAMESynFBAModel_5a03c09ddb57799ed03435916b9114e0" (cbmpy_fbc_model) generated with CBMPy (0.7.3.346) on Sun, 09 Oct 2016 21:55:55.

The model has 905 reactions, 817 metabolites and 0 genes. Metabolites by compartment: cytosol 696, periplasm 59, extracellular space 52, thylakoid lumen 10.
The model file names no subsystems; reactions are grouped by the subsystem or pathway that their identifiers have in BiGG, VMH, KEGG or MetaCyc, so a group may be only a fragment of its pathway.

Subsystems (reactions, genes):
- Cell Envelope Biosynthesis: 70, 0
- Cofactor and Prosthetic Group Biosynthesis: 67, 0
- Exchange and demand reactions: 61, 0
- Reactions with no subsystem: 47, 0
- Transport, Outer Membrane Porin: 44, 0
- Nucleotide Salvage Pathway: 40, 0
- Transport: 35, 0
- Arginine and proline metabolism: 34, 0
- Fatty acid biosynthesis: 30, 0
- Glycerophospholipid metabolism: 24, 0
- Transport, Inner Membrane: 23, 0
- Galactolipids metabolism: 23, 0
- Glycolysis / Gluconeogenesis: 22, 0
- Alternate Carbon Metabolism: 19, 0
- Tyrosine, Tryptophan, and Phenylalanine Metabolism: 19, 0
- tRNA charging: 19, 0
- Porphyrin and chlorophyll metabolism: 19, 0
- Purine and Pyrimidine Biosynthesis: 17, 0
- Oxidative Phosphorylation: 16, 0
- Valine, leucine, and isoleucine metabolism: 14, 0
- Carotenoid biosynthesis: 13, 0
- Pentose phosphate pathway: 12, 0
- Folate Metabolism: 12, 0
- Photosynthesis: 11, 0
- Inorganic Ion Transport and Metabolism: 11, 0
- Sulfolipid Biosynthesis: 10, 0
- Histidine metabolism: 10, 0
- Threonine and Lysine Metabolism: 10, 0
- Citric Acid Cycle: 7, 0
- Ubiquinone and other pterpenoids biosynthesis: 7, 0
- Alanine and Aspartate Metabolism: 6, 0
- Cysteine Metabolism: 6, 0
- Glutamate metabolism: 6, 0
- Lipopolysaccharide Biosynthesis / Recycling: 5, 0
- Pyruvate metabolism: 5, 0
- Glyoxylate and dicarboxylate metabolism: 5, 0
- Nitrogen metabolism: 5, 0
- Methionine Metabolism: 5, 0
- Vitamins and Cofactor Biosynthesis: 4, 0
- Riboflavin metabolism: 3, 0
- Starch and sucrose metabolism: 3, 0
- Fructose and mannose metabolism: 3, 0
- Terpenoid backbone biosynthesis: 3, 0
- Methylglyoxal Metabolism: 3, 0
- Anaplerotic Reactions: 3, 0
- Membrane Lipid Metabolism: 3, 0
- Peptidoglycan biosynthesis: 2, 0
- Vitamin B6 metabolism: 2, 0
- Butanoate metabolism: 2, 0
- Glyoxylate Metabolism: 2, 0
- Cofactor biosynthesis: Vitamin B12: 2, 0
- Heme Degradation: 2, 0
- PHB byosynthesis: 2, 0
- Nucleotides: 2, 0
- cyanophycin metabolism: 2, 0
- Central Metabolism: 2, 0
- Steroid biosynthesis: 2, 0
- Purine metabolism: 2, 0
- NAD Metabolism: 2, 0
- Pyrimidine metabolism: 2, 0
- Gluconeogenesis: 2, 0
- Glycine, serine, alanine, and threonine metabolism: 2, 0
- Polyprenyl Metabolism: 2, 0
- Glycogen and sucrose metabolism: 2, 0
- Tyrosine metabolism: 2, 0
- Folate biosynthesis: 2, 0
- Galactose metabolism: 2, 0
- Glutathione metabolism: 2, 0
- Glycine and Serine Metabolism: 2, 0
- Purine synthesis: 2, 0
- Transport: Thylakoid Membrane: 2, 0
- Nucleotide Metabolism: 1, 0
- Tetrahydrobiopterin: 1, 0
- ROS Detoxification: 1, 0
- Respiration: 1, 0
- Carbon fixation: 1, 0
- TCA cycle: 1, 0
- Amino Acid Metabolism: 1, 0
- Sulfur Cysteine and methionine metabolism: 1, 0
- Sterol Metabolism: 1, 0
- beta-Alanine metabolism: 1, 0
- Pyridoxine Metabolism: 1, 0
- Hydrogen production: 1, 0
- Phenylalanine metabolism: 1, 0
- Transport, Outer Membrane: 1, 0
- Cholesterol metabolism: 1, 0
- Thiamin Biosynthesis: 1, 0
- Thiamine metabolism: 1, 0
- CoA Biosynthesis: 1, 0
- Transport, extracellular: 1, 0
- Urea cycle/amino group metabolism: 1, 0
- Calvin cycle/Pentose phosphate pathway: 1, 0
- Biomass and maintenance functions: 1, 0
- IMP Biosynthesis: 1, 0
- Transport, ABC system: 1, 0
- Vitamin B12 metabolism: 1, 0
- COA SYNTHESIS: 1, 0
- Tryptophan metabolism: 1, 0
- Peptidoglycan Metabolism: 1, 0
- Cofactor and Prosthetic Group Biosynthesis, Porphyrin and Chlorophyll Metabolism: 1, 0
- Heme synthesis: 1, 0
- Inositol phosphate metabolism: 1, 0
- Terpenoid Biosynthesis: 1, 0
- Phenylalanine, tyrosine and tryptophan biosynthesis: 1, 0
- Glycerolipid metabolism: 1, 0
- Phylloquinone biosynthesis: 1, 0
- Glycine, serine and threonine metabolism: 1, 0
- Methionine and cysteine metabolism: 1, 0
- UREA CYCLE: 1, 0
- Photorespiration/Glyoxylate Degredation: 1, 0
- Aminosugar metabolism: 1, 0
- Carbohydrate Metabolism: 1, 0

Biomass reaction BiomassLipid: 0.13211 Digalactosyl-diacylglycerol(n-C16) + 0.009757 Digalactosyl-diacylglycerol(n-C16_1) + 0.00226 Digalactosyl-diacylglycerol(n-C18_0) + 0.002953 Digalactosyl-diacylglycerol(n-C18_1) + 0.002953 Digalactosyl-diacylglycerol(n-C18_1) + 0.033727 Digalactosyl-diacylglycerol(n-C18_2) + 0.073361 Digalactosyl-diacylglycerol(n-C18_3) + 0.000963 Digalactosyl-diacylglycerol(n-C18_3) + 0.00398 Digalactosyl-diacylglycerol(n-C18_4) + 0.192938 1,2-Diacyl-3-beta-D-galactosyl-sn-glycerol (n-C16) + 0.01123 1,2-Diacyl-3-beta-D-galactosyl-sn-glycerol (n-C16_1) + 0.000497 1,2-Diacyl-3-beta-D-galactosyl-sn-glycerol (n-C18_0) + 0.004602 1,2-Diacyl-3-beta-D-galactosyl-sn-glycerol (n-C18_1) + 0.004602 1,2-Diacyl-3-beta-D-galactosyl-sn-glycerol (n-C18_1) + 0.061434 1,2-Diacyl-3-beta-D-galactosyl-sn-glycerol (n-C18_2) + 0.091587 1,2-Diacyl-3-beta-D-galactosyl-sn-glycerol (n-C18_3) + 0.00046 1,2-Diacyl-3-beta-D-galactosyl-sn-glycerol (n-C18_3) + 0.002761 1,2-Diacyl-3-beta-D-galactosyl-sn-glycerol (n-C18_4) + 0.05087 Phosphatidylglycerol (dihexadecanoyl, n-C16_0) + 0.000867 Phosphatidylglycerol (dihexadec-9-enoyl, n-C16_1) + 0.001744 Phosphatidylglycerol (dioctadecanoyl, n-C18_0) + 0.003246 Phosphatidylglycerol (dioctadec-9-enoyl, n-C18_1) + 0.003246 Phosphatidylglycerol (dioctadec-enoyl, n-C18_1) + 0.032967 Phosphatidylglycerol (dioctadec-9-12-dienoyl, n-C18_2) + 6e-06 Phosphatidylglycerol (dioctadec-6-9-12-trienoyl, n-C18_3) + 0.008236 Phosphatidylglycerol (dioctadec-9-12-15-trienoyl, n-C18_3) + 6e-06 Phosphatidylglycerol (dioctadec-6-9-12-15-tetraenoyl, n-C18_4) + 0.151958 Sulfoquinovosyldiacylglycerol (n-C16_0) + 0.017555 Sulfoquinovosyldiacylglycerol (n-C16_1) + 0.003336 Sulfoquinovosyldiacylglycerol (n-C18_0) + 0.01952 Sulfoquinovosyldiacylglycerol (n-C18_1) + 0.01952 Sulfoquinovosyldiacylglycerol (n-C18_1) + 0.051887 Sulfoquinovosyldiacylglycerol (n-C18_2) + 0.001606 Sulfoquinovosyldiacylglycerol (n-C18_3) + 0.002224 Sulfoquinovosyldiacylglycerol (n-C18_3) + 6e-06 Sulfoquinovosyldiacylglycerol (n-C18_4) => Biomass Lipid

Biomass reaction BiomassProtein: 0.0849442 L-Alanine + 0.050423 L-Arginine + 0.0405602 L-Asparagine + 0.050323 L-Aspartate + 0.00996374 L-Cysteine + 0.0556556 L-Glutamine + 0.0605881 L-Glutamate + 0.0738726 Glycine + 0.018619 L-Histidine + 0.0628011 L-Isoleucine + 0.114131 L-Leucine + 0.0418688 L-Lysine + 0.0196255 L-Methionine + 0.040158 L-Phenylalanine + 0.0513274 L-Proline + 0.0580707 L-Serine + 0.0549512 L-Threonine + 0.0154991 L-Tryptophan + 0.0291865 L-Tyrosine + 0.0674315 L-Valine + 4.32 ATP + 4.32 H2O => 4.32 ADP + 4.32 Phosphate + 4.32 H+ + Biomass Protein